Lactobacillus reuteri strain HI24 (Tjmoutinho/Lactobacillus): D-Glutamine and D-glutamate metabolism
Organism: Limosilactobacillus reuteri
3 reactions and 4 genes.
The model file names no subsystems; reactions are grouped by the subsystem or pathway that their identifiers have in BiGG, VMH, KEGG or MetaCyc, so a group may be only a fragment of its pathway.

1. glutamate racemase, EC 5.1.1.3
   L-Glutamate <-> D-Glutamate  (cytosol)
   Genes: 1598_._264_._peg_._645 or 1598_._264_._peg_._821

2. UDP-N-acetylmuramoyl-L-alanine:D-glutamate ligase(ADP-forming), EC 6.3.2.9
   ATP + D-Glutamate + UDP-N-acetylmuramoyl-L-alanine -> ADP + Phosphate + H+ + UDP-N-acetylmuramoyl-L-alanyl-D-glutamate  (cytosol)
   Genes: 1598_._264_._peg_._1895 or 1598_._264_._peg_._1896

3. UDP-N-acetylmuramate:L-alanine ligase (ADP-forming), EC 6.3.2.8
   ATP + L-Alanine + UDP-MurNAc -> ADP + Phosphate + H+ + UDP-N-acetylmuramoyl-L-alanine  (cytosol)

Genes: 1598_._264_._peg_._1895, 1598_._264_._peg_._1896, 1598_._264_._peg_._645, 1598_._264_._peg_._821